One subsystem of GCA_900200035.1 (dienerlab/2026_strain_course), a genome-scale metabolic model of an organism or community that the file does not name: 6 reactions and 1 gene.

reaction | equation | compartment | EC | gene rule | PMID
Trehalose-6-phosphate phosphohydrolase | H2O + Trehalose 6-phosphate => Phosphate + TRHL | cytosol | 3.1.3.12 | FZTC01000020_1_182 | -
6-O-mycolyl-trehalose-6-phosphatase | H2O + 6-O-mycolyl-trehalose-6-phosphate-c0 => Phosphate + alpha,alpha'-Trehalose 6-mycolate | cytosol | 3.1.3.12 | FZTC01000020_1_182 | -
6-O-cis-methoxy-mycolyl-trehalose-6-phosphatase | H2O + 6-O-cis-methoxy-mycolyl-trehalose 6-phosphate => Phosphate + trehalose-cis-methoxy-mono-mycolate | cytosol | 3.1.3.12 | FZTC01000020_1_182 | -
6-O-trans-methoxy-mycolyl-trehalose-6-phosphatase | H2O + 6-O-trans-methoxy-mycolyl-trehalose 6-phosphate => Phosphate + trehalose-trans-methoxy-mono-mycolate | cytosol | 3.1.3.12 | FZTC01000020_1_182 | -
6-O-cis-keto-mycolyl-trehalose-6-phosphatase | H2O + 6-O-cis-keto-mycolyl-trehalose 6-phosphate => Phosphate + trehalose-cis-keto-mono-mycolate | cytosol | 3.1.3.12 | FZTC01000020_1_182 | -
6-O-trans-keto-mycolyl-trehalose-6-phosphatase | H2O + 6-O-trans-keto-mycolyl-trehalose 6-phosphate => Phosphate + trehalose-trans-keto-mono-mycolate | cytosol | 3.1.3.12 | FZTC01000020_1_182 | -

Subsystem: trehalose biosynthesis II